AGORA2 Enterococcus faecalis B1327, a genome-scale metabolic model of Enterococcus faecalis B1327: subsystems with one or two reactions

- 2-Hydroxymuconate <=> 4-Oxalocrotonate in the cytosol. 4-oxalocrotonate tautomerase (EC 5.3.2.6), encoded by QAI_RS16205.
- 2-Carboxy-2,5-dihydro-5-oxofuran-2-acetate + proton => 5-Oxo-4,5-dihydrofuran-2-acetate + Carbon dioxide in the cytosol. 4-carboxymuconolactone decarboxylase (EC 4.1.1.44), encoded by QAI_RS16840.
Subsystem: Benzoate degradation

- Water + O-Phospho-4-hydroxy-L-threonine => 4-Hydroxy-L-threonine + hydrogenphosphate in the cytosol. 4-Hydroxy-L-threonine synthase (EC 4.2.3.1), encoded by QAI_RS14305.
- ATP + Pyridoxal => ADP + proton + Pyridoxal 5-phosphate in the cytosol. Pyridoxal Kinase (EC 2.7.1.35), no gene assigned.
Subsystem: Vitamin B6 metabolism

- 4-nitrophenyl phosphate(2-) + Water => proton + hydrogenphosphate + 4-Hydroxynitrobenzene, p-Nitrophenol in the cytosol. 4-Nitrophenyl phosphate phosphohydrolase (EC 3.1.3.1, 3.1.3.2, 3.1.3.41), encoded by QAI_RS17090.
Subsystem: Aminobenzoate degradation

- L-ascorbate-6-phosphate + Water => 3-keto-L-gulonate-6-phosphate + proton in the cytosol. L-ascorbate 6-phosphate lactonase (EC 3.1.1.-), encoded by QAI_RS08355.
Subsystem: Ascorbate and aldarate metabolism

- L-aspartate + proton => beta-alanine + Carbon dioxide in the cytosol. Aspartate 1-Decarboxylase (EC 4.1.1.11, 4.1.1.15), encoded by 1151210.3.1528.peg.
Subsystem: Beta-alanine metabolism

- Holocarboxylase (biotin covalent bound to Lys residue of apoC) + ATP + Bicarbonate => ADP + Carboxybiotin-carboxyl-carrier protein + proton + hydrogenphosphate in the cytosol. biotin-carboxyl-carrier-protein:carbon-dioxide ligase (ADP-forming), encoded by QAI_RS16290 and QAI_RS18325 and unknown gene and QAI_RS16300.
Subsystem: Biotin metabolism

- dTTP + D-Glucose 1-phosphate + proton => dTDP-glucose(2-) + Diphosphate in the cytosol. Glucose-1-Phosphate Thymidylyltransferase (EC 2.7.7.24), encoded by QAI_RS13480.
- dTDP-glucose(2-) => dTDP-4-dehydro-6-deoxy-alpha-D-glucose(2-) + Water in the cytosol. DTDPglucose 4, 6-Dehydratase (EC 4.2.1.46), encoded by QAI_RS13470 or QAI_RS13385.
Subsystem: Nucleotide sugar metabolism

- Water + Lactulose => D-Fructose + D-Galactose in the cytosol. B-galactosidase (Lactulose), encoded by 1151210.3.1522_15.peg or 1151210.3.2237_12.peg or 1151210.3.531_15.peg.
Subsystem: Heparan sulfate degradation

- L-Glutamyl-tRNA(Glu) + proton + Nicotinamide adenine dinucleotide phosphate - reduced => L-Glutamate 1-semialdehyde + Nicotinamide adenine dinucleotide phosphate + tRNA (Glu) in the cytosol. glutamyl-tRNA reductase (EC 1.2.1.70), no gene assigned.
- ATP + L-glutamate + tRNA (Glu) => AMP + L-Glutamyl-tRNA(Glu) + Diphosphate in the cytosol. Glutamyl-tRNA synthetase (EC 6.1.1.17), encoded by QAI_RS19025.
Subsystem: tRNA Charging

- GTP + Water => 7,8-dihydroneopterin 3-triphosphate(4-) + Formate + proton in the cytosol. GTP Cyclohydrolase I (EC 3.5.4.16), encoded by 1151210.3.2819_1.peg.
Subsystem: Tetrahydrobiopterin metabolism

- Carbon dioxide + Water <=> proton + Bicarbonate in the cytosol. Carboxylic Acid Dissociation (EC 4.2.1.1), no gene assigned.
Subsystem: Miscellaneous

- Water + selenomethionine <=> 2-Oxobutanoate + Methaneselenol + Ammonium in the cytosol. Cystathionine Gamma-Lyase (EC 4.4.1.1), encoded by 1151210.3.21.peg.
- ATP + Water + Selenide => AMP + hydrogenphosphate + Selenophosphate in the cytosol. Selenophosphate Synthase (EC 2.7.9.3), encoded by QAI_RS14845.
Subsystem: Selenoamino acid metabolism

- Water + Isochorismate => 2,3-Dihydro-2,3-dihydroxybenzoate + Pyruvate in the cytosol. isochorismatase (EC 3.3.2.1), encoded by QAI_RS17650.
Subsystem: Biosynthesis of siderophore group nonribosomal peptides

- proton + Oxaloacetate => Carbon dioxide + Pyruvate in the cytosol. Oxaloacetate Decarboxylase (EC 1.1.1.38, 1.1.1.40, 4.1.1.-, 4.1.1.3), encoded by QAI_RS18745 or QAI_RS18785 or QAI_RS18780 or QAI_RS18740.
- ATP + D-glycerate => 3-Phospho-D-glycerate + ADP + proton in the cytosol. ATP:(R)-Glycerate 3-Phosphotransferase Ec:2.7.1.31, encoded by QAI_RS15205.
Subsystem: Unassigned

- Water + Diphosphate => proton + 2 hydrogenphosphate in the cytosol. Inorganic Diphosphatase (EC 3.6.1.1), encoded by QAI_RS10705.
Subsystem: Oxidative phosphorylation

- ATP + Lipoate <=> lipoyl-AMP(1-) + Diphosphate in the cytosol. RE1944 (EC 2.3.1.65), encoded by QAI_RS15640 or QAI_RS06000.
Subsystem: Lipoate metabolism

- dTDP-4-dehydro-6-deoxy-L-mannose(2-) + proton + Nicotinamide adenine dinucleotide phosphate - reduced <=> dTDP-L-rhamnose + Nicotinamide adenine dinucleotide phosphate in the cytosol. dTDP-4-dehydrorhamnose reductase, reversible (EC 1.1.1.133), encoded by QAI_RS13465.
Subsystem: Lipopolysaccharide biosynthesis

- Water + Peptide-L-methionine + Oxidized thioredoxin <=> Peptide-L-methionine (R)-S-oxide + Reduced thioredoxin in the cytosol. Peptide-methionine thioredoxin-disulfide S-oxidoreductase, encoded by QAI_RS17980.
Subsystem: Others

- proton + Nicotinamide adenine dinucleotide phosphate - reduced + Oxidized thioredoxin <=> Nicotinamide adenine dinucleotide phosphate + Reduced thioredoxin in the cytosol. Thioredoxin reductase (EC 1.8.1.9), encoded by QAI_RS09400 or QAI_RS16410.
Subsystem: Sulfur metabolism